1229492.3 (emmamglass/PATHGENN): Tryptophan metabolism
Organism: Staphylococcus aureus 08BA02176
12 reactions and 16 genes.
The model file names no subsystems; reactions are grouped by the subsystem or pathway that their identifiers have in BiGG, VMH, KEGG or MetaCyc, so a group may be only a fragment of its pathway.
Gene identifiers with a prefix, such as sud:ST398NM01_0181, appear to be sequence matches in KEGG and can belong to other species.

1. 5-Hydroxyindoleacetaldehyde:NAD+ oxidoreductase (rxn33432_c), EC 1.2.1.3
   5-Hydroxyindoleacetaldehyde + H2O + NAD <-> 5-Hydroxyindoleacetate + NADH + 2 H+  (cytosol)
   Genes: sud:ST398NM01_0181 or sud:ST398NM01_2164 or sar:SAR2013

2. 2-Aminomuconate Aminohydrolase (rxn02743_c), EC 3.5.99.5
   o-Aminomuconate + H2O -> 4-Oxalocrotonate + NH3  (cytosol)
   Genes: mmai:sS8_3505

3. Indolepyruvate Decarboxylase (rxn18925_c), EC 4.1.1.43, 4.1.1.74
   Indolepyruvate + H+ <-> CO2 + Indoleacetaldehyde  (cytosol)
   Genes: schr:DWB92_02035

4. Indole-3-acetaldehyde:NAD+ oxidoreductase (rxn31901_c), EC 1.2.1.3
   Indoleacetaldehyde + H2O + NAD <-> Indoleacetate + NADH + 2 H+  (cytosol)
   Genes: sud:ST398NM01_0181 or sud:ST398NM01_2164 or sar:SAR2013

5. Acetyl-CoA:aralkylamine N-acetyltransferase (rxn02084_c), EC 2.3.1.87
   Serotonin + Acetyl-CoA -> N-Acetylserotonin + CoA + H+  (cytosol)
   Genes: dto:TOL2_C19160

6. 2-Oxoadipate Dehydrogenase Complex (rxn33618_c), EC 1.2.4.2, 1.8.1.4, 2.3.1.61
   2-Oxoadipate + NAD + CoA <-> NADH + CO2 + Glutaryl-CoA  (cytosol)
   Genes: sas:SAS1356

7. Indole Acetamide Hydrolase (rxn38702_c), EC 3.5.1.4
   Indole-3-acetamide + H2O -> NH3 + Indoleacetate  (cytosol)
   Genes: sug:SAPIG2719 or vei:Veis_0353 or lagg:B0E33_10030

8. Hydorogen-peroxide:hydrogen-peroxide oxidoreductase (rxn11962_c), EC 1.11.1.21, 1.11.1.6
   2 3-Hydroxyanthranilate + 4 O2 -> 2 O2- + Cinnavalininate + 2 H2O2 + 2 H+  (cytosol)
   Genes: rsa:RSal33209_0845 or sud:ST398NM01_1336

9. Arylformamidase (rxn34212_c), EC 3.5.1.9
   N-Formylkynurenine + H2O <-> L-Kynurenine + Formate + H+  (cytosol)
   Genes: sply:Q5A_016075 or smu:SMU_1172c

10. Aryl-formylamine amidohydrolase (rxn03362_c), EC 3.5.1.9
   5-Hydroxy-N-formylkynurenine + H2O <-> 5-Hydroxykynurenine + Formate + H+  (cytosol)
   Genes: sply:Q5A_016075 or smu:SMU_1172c

11. N-Formylanthranilate amidohydrolase (rxn00729_c), EC 3.5.1.9
   Formylanthranilate + H2O <-> Formate + H+ + Anthranilate  (cytosol)
   Genes: sply:Q5A_016075 or smu:SMU_1172c

12. 2-Amino-3-carboxymuconate semialdehyde carboxy-lyase (rxn03003_c), EC 4.1.1.45
   2-Amino-3-carboxymuconate semialdehyde + H+ -> 2-Aminomuconate semialdehyde + CO2  (cytosol)
   Genes: rhz:RHPLAN_49880 or stb:SGPB_0737

Genes: sud:ST398NM01_0181, sud:ST398NM01_2164, sar:SAR2013, mmai:sS8_3505, schr:DWB92_02035, dto:TOL2_C19160, sas:SAS1356, sug:SAPIG2719, vei:Veis_0353, lagg:B0E33_10030, rsa:RSal33209_0845, sud:ST398NM01_1336, sply:Q5A_016075, smu:SMU_1172c, rhz:RHPLAN_49880, stb:SGPB_0737